AGORA2 Escherichia coli MP021017 2: Sulfur metabolism
Organism: Escherichia coli MP021017 2
13 reactions and 19 genes.

1. S-Alkyl-L-cysteine S-oxide alkyl-sulfenate-lyase
   S-Alkyl-L-cysteine S-oxide <=> 2-aminoacrylic acid + Alkyl sulfenate  (cytosol)
   Genes: ECMP0210172_RS18385 or WP_001411264.1

2. Adenosine phosphosulfate reductase (Menaquinol), EC 1.8.4.8
   Menaquinol 8 + Phosphoadenosine phosphosulfate => 2 H+ + Menaquinone 8 + adenosine 3,5-bismonophosphate(4-) + Sulfite  (cytosol)
   Genes: 1116058.3.3307_12.peg

3. sulfite reductase (NADPH2), EC 1.8.1.2
   5 H+ + 3 NADPH + Sulfite => 3 H2O + Hydrogen sulfide + 3 NADP+  (cytosol)
   Genes: 1116058.3.3308_14.peg or 1116058.3.3309_15.peg

4. Thiosulfate thiol sulfurtransferase
   2 Reduced glutathione + thiosulfate(2-) <=> Oxidized glutathione + Hydrogen sulfide + Sulfite  (cytosol)
   Genes: WP_000144556.1
   MetaNetX MNXR84885

5. Thiosulfate Sulfurtransferase, EC 2.8.1.1
   hydrogen cyanide + thiosulfate(2-) <=> H+ + Sulfite + thiocyanate  (cytosol)
   Genes: ECMP0210172_RS20495
   MetaNetX MNXR68599

6. thiol-containing-reductant:hydroperoxide oxidoreductase
   2 Aryl thiol + Hydroperoxide <=> H2O + alcohol + Oxidized thiol-containing reductant (R-S-S-R)  (cytosol)
   Genes: WP_001068682.1

7. S-Methyl-3-phospho-1-thio-D-glycerate phosphohydrolase
   H2O + S-Methyl-3-phospho-1-thio-D-glycerate <=> H+ + S-Methyl-1-thio-D-glycerate + phosphate  (cytosol)
   Genes: WP_000032691.1 or ECMP0210172_RS20295

8. Sulfoacetaldehyde acetyltransferase, EC 2.3.3.15
   phosphate + Sulfoacetaldehyde => Acetyl phosphate + H+ + Sulfite  (cytosol)
   Genes: ECMP0210172_RS02880

9. Sulfate adenyltransferase, EC 2.7.7.4
   ATP + GTP + H2O + sulfate => 5-adenylyl sulfate(2-) + GDP + phosphate + Diphosphate  (cytosol)
   Genes: (ECMP0210172_RS16600 or WP_000372108.1) and ECMP0210172_RS16595
   MetaNetX MNXR69878

10. Taurine dioxygenase, EC 1.14.11.17
   2-Oxoglutarate + O2 + Taurine => Aminoacetaldehyde + CO2 + H+ + Sulfite + Succinate  (cytosol)
   Genes: ECMP0210172_RS03050
   MetaNetX MNXR69939

11. FMN-dependent monooxygenase taurine
   Reduced FMN + O2 + Taurine => Aminoacetaldehyde + FMN + H2O + H+ + Sulfite  (cytosol)
   Genes: ECMP0210172_RS06035
   MetaNetX MNXR82821

12. AMP,sulfite:thioredoxin-disulfide oxidoreductase(adenosine-5-phosphosulfate-forming), EC 1.8.4.10
   H2O + Phosphoadenosine phosphosulfate + Reduced thioredoxin => AMP + 2 H+ + phosphate + Sulfite + Oxidized thioredoxin  (cytosol)
   Genes: unknown gene and ECMP0210172_RS16715
   MetaNetX MNXR81713

13. Thioredoxin reductase (EC 1.8.1.9)
   H+ + NADPH + Oxidized thioredoxin <=> NADP+ + Reduced thioredoxin  (cytosol)
   Genes: ECMP0210172_RS05795 or WP_000537403.1
   MetaNetX MNXR84310